Paracoccus_MinimalMedia_exchanges (Riemer1818/cattlelyst_models_2021): Reactions with no subsystem (part 3 of 3)
Organism: Paracoccus denitrificans
374 reactions and 330 genes.

reaction | equation | compartment | EC | gene rule | PMID
acyl-CoA dehydrogenase (octanoyl-CoA) | NADH + H+ + (2E)-Octenoyl-CoA -> NAD + Octanoyl-CoA | cytosol_0 | - | fig|266.10.peg.3749 | -
RNA transcription | -> RNA transcription | cytosol_0 | - | fig|266.10.peg.2288 and fig|266.10.peg.5334 and fig|266.10.peg.737 and unknown genes and fig|266.10.peg.1327 and unknown gene and fig|266.10.peg.5116 and unknown gene and fig|266.10.peg.829 and unknown gene and fig|266.10.peg.5336 and (fig|266.10.peg.1048 or fig|266.10.peg.4044) | -
rxn02260 | ADP + Phosphate + 3-Hydroxypropanoyl-CoA <-> ATP + CoA + H+ + Hydracrylic acid | cytosol_0 | 3.1.2.4, 6.2.1.- | fig|266.10.peg.3639 | -
Lysophospholipase L1 (2-acylglycerophosphotidate, n-C14:1) (periplasm) | H2O + 1-tetradec-7-enoyl-sn-glycerol 3-phosphate -> 2 H+ + Glycerol-3-phosphate + tetradecenoate | cytosol_0 | 3.1.1.5 | fig|266.10.peg.1517 | -
N-Methylhexanamide amidohydrolase | H2O + N-Methylhexanamide <-> Methanamine + Hexanoate | cytosol_0 | 3.5.1.39 | fig|266.10.peg.2861 | -
Methylamine:(acceptor) oxidoreductase (deaminating) | H2O + Methanamine -> NH3 + Formaldehyde + 2 H+ | cytosol_0 | 1.4.99.3 | fig|266.10.peg.4789 or fig|266.10.peg.4786 | -
formaldehyde:NAD+ oxidoreductase (mycothiol-formylating) | NAD + Formaldehyde + Mycothiol <-> NADH + H+ + S-Formylmycothiol | cytosol_0 | 1.2.1.-, 1.2.1.66 | fig|266.10.peg.2539 | -
2 dehydropantoate formaldehyde lyase 3 methyl 2 oxobutanoate forming | 2-Dehydropantoate <-> Formaldehyde + 3-Methyl-2-oxobutanoate | cytosol_0 | 2.1.2.11, 4.1.2.12 | fig|266.10.peg.2479 | -
CDP-diacylglycerol synthetase (n-C12:0) | CTP + 1,2-didodecanoyl-sn-glycerol 3-phosphate <-> PPi + H+ + CDP-1,2-didodecanoylglycerol | cytosol_0 | 2.7.7.41 | fig|266.10.peg.2071 or fig|266.10.peg.3778 | -
Phosphatidylserine syntase (n-C12:0) | L-Serine + CDP-1,2-didodecanoylglycerol -> CMP + 2 H+ + phosphatidylserine didodecanoyl | cytosol_0 | 2.7.8.8 | fig|266.10.peg.4829 | -
Phosphatidylserine decarboxylase (n-C12:0) | 2 H+ + phosphatidylserine didodecanoyl <-> CO2 + phosphatidylethanolamine didodecanoyl | cytosol_0 | 4.1.1.65 | fig|266.10.peg.4828 | -
aldehyde dehydrogenase (aminoacetaldehyde, NAD) | H2O + NAD + Aminoacetaldehyde -> NADH + Glycine + 2 H+ | cytosol_0 | - | fig|266.10.peg.4766 or fig|266.10.peg.4578 or fig|266.10.peg.1969 or fig|266.10.peg.1162 or fig|266.10.peg.1645 or fig|266.10.peg.4902 or fig|266.10.peg.3242 or fig|266.10.peg.3106 or fig|266.10.peg.157 or fig|266.10.peg.3311 or fig|266.10.peg.2948 or fig|266.10.peg.3490 or fig|266.10.peg.5146 or fig|266.10.peg.3341 | -
Acetyl-CoA:maltose O-acetyltransferase | Acetyl-CoA + Maltose -> CoA + Acetyl-maltose | cytosol_0 | 2.3.1.79 | fig|266.10.peg.1599 | -
Isonocardicin A epimerase | Isonocardicin A <-> Nocardicin A | cytosol_0 | 5.1.1.14 | fig|266.10.peg.1991 | -
aminopeptidase | H2O + Ala-Leu -> L-Alanine + L-Leucine | cytosol_0 | 3.4.13.18 | fig|266.10.peg.1175 or fig|266.10.peg.5311 or fig|266.10.peg.3290 or fig|266.10.peg.858 or fig|266.10.peg.3520 or fig|266.10.peg.2137 or fig|266.10.peg.2468 | -
Styrene-oxide isomerase | Styrene oxide <-> alpha-Tolualdehyde | cytosol_0 | 5.3.99.7 | fig|266.10.peg.2348 | -
3',5'-Cyclic-nucleotide 5'-nucleotidohydrolase | H2O + 3',5'-Cyclic nucleotide <-> Nucleoside 5'-phosphate | cytosol_0 | 3.1.4.17 | fig|266.10.peg.5159 | -
Secondary_alcohol:NAD+ oxidoreductase | NAD + Secondary alcohol <-> NADH + H+ + Ketone | cytosol_0 | 1.1.1.1 | fig|266.10.peg.2967 or fig|266.10.peg.3019 or fig|266.10.peg.158 or fig|266.10.peg.3258 or fig|266.10.peg.5147 | -
acyl-CoA dehydrogenase (tetradecanoyl-CoA) | NADH + H+ + (2E)-Tetradecenoyl-CoA -> NAD + Myristoyl-CoA | cytosol_0 | - | fig|266.10.peg.3749 | -
FACOAL170(anteiso) | ATP + CoA + fa12 -> PPi + AMP + fa12coa | cytosol_0 | 6.2.1.3 | fig|266.10.peg.2720 or fig|266.10.peg.2644 or fig|266.10.peg.4696 or fig|266.10.peg.4012 or fig|266.10.peg.4579 or fig|266.10.peg.3144 or fig|266.10.peg.4075 or fig|266.10.peg.4628 or fig|266.10.peg.3240 | -
Protein biosynthesis | -> Protein biosynthesis | cytosol_0 | - | fig|266.10.peg.2529 and fig|266.10.peg.724 and fig|266.10.peg.5049 and fig|266.10.peg.716 and fig|266.10.peg.727 and fig|266.10.peg.844 and fig|266.10.peg.1476 and fig|266.10.peg.715 and fig|266.10.peg.828 and fig|266.10.peg.4144 and fig|266.10.peg.719 and fig|266.10.peg.722 and fig|266.10.peg.736 and (fig|266.10.peg.1057 or fig|266.10.peg.1910) and fig|266.10.peg.1951 and fig|266.10.peg.5338 and fig|266.10.peg.2236 and fig|266.10.peg.2678 and unknown gene and fig|266.10.peg.4957 and fig|266.10.peg.845 and fig|266.10.peg.720 and fig|266.10.peg.5329 and fig|266.10.peg.3227 and fig|266.10.peg.718 and fig|266.10.peg.721 and fig|266.10.peg.717 and fig|266.10.peg.738 and fig|266.10.peg.725 and fig|266.10.peg.4238 and fig|266.10.peg.1434 and fig|266.10.peg.5111 and fig|266.10.peg.1012 and fig|266.10.peg.1201 and fig|266.10.peg.3672 and fig|266.10.peg.4119 and fig|266.10.peg.252 and fig|266.10.peg.5052 and fig|266.10.peg.253 and fig|266.10.peg.2805 and fig|266.10.peg.5046 and fig|266.10.peg.714 and fig|266.10.peg.726 and fig|266.10.peg.4120 and fig|266.10.peg.1422 and fig|266.10.peg.723 and unknown gene and fig|266.10.peg.712 and fig|266.10.peg.2651 and fig|266.10.peg.5330 and fig|266.10.peg.711 and fig|266.10.peg.2797 and fig|266.10.peg.4188 and fig|266.10.peg.2452 and fig|266.10.peg.713 and unknown gene and fig|266.10.peg.5339 and fig|266.10.peg.1203 and fig|266.10.peg.5041 and fig|266.10.peg.1488 and fig|266.10.peg.1954 and fig|266.10.peg.846 and fig|266.10.peg.732 and fig|266.10.peg.728 and fig|266.10.peg.1662 and fig|266.10.peg.729 and unknown gene and fig|266.10.peg.1955 and fig|266.10.peg.735 and fig|266.10.peg.2247 and fig|266.10.peg.2457 and fig|266.10.peg.2523 and fig|266.10.peg.730 and fig|266.10.peg.1418 and fig|266.10.peg.1011 and fig|266.10.peg.5053 and fig|266.10.peg.2027 | -
ATP:anthranilate N-adenylyltransferase | ATP + Anthranilate <-> PPi + H+ + N-Adenylylanthranilate | cytosol_0 | 2.7.7.55 | fig|266.10.peg.2030 | -
CDP-diacylglycerol synthetase (n-C16:1) | CTP + 1,2-dihexadec-9-enoyl-sn-glycerol 3-phosphate <-> PPi + H+ + CDP-1,2-dihexadec-9-enoylglycerol | cytosol_0 | 2.7.7.41 | fig|266.10.peg.3778 or fig|266.10.peg.2071 | -
Phosphatidylserine syntase (n-C16:1) | L-Serine + CDP-1,2-dihexadec-9-enoylglycerol -> CMP + 2 H+ + phosphatidylserine dihexadec-9-enoyl | cytosol_0 | 2.7.8.8 | fig|266.10.peg.4829 | -
Phosphatidylserine decarboxylase (n-C16:1) | 2 H+ + phosphatidylserine dihexadec-9-enoyl <-> CO2 + phosphatidylethanolamine dihexadec-9enoyl | cytosol_0 | 4.1.1.65 | fig|266.10.peg.4828 | -
anteisopentadecanoyl-phosphatidate cytidylyltransferase | CTP + 1,2-dianteisopentadecanoyl-sn-glycerol 3-phosphate <-> PPi + H+ + CDP-1,2-dianteisopentadecanoylglycerol | cytosol_0 | 2.7.7.41 | fig|266.10.peg.2071 or fig|266.10.peg.3778 | -
anteisopentadecanoyl-CDPdiacylglycerol-serine O-phosphatidyltransferase | L-Serine + CDP-1,2-dianteisopentadecanoylglycerol -> CMP + 2 H+ + Dianteisopentadecanoylphosphatidylserine | cytosol_0 | 2.7.8.8 | fig|266.10.peg.4829 | -
anteisopentadecanoyl-phosphatidylserine decarboxylase | 2 H+ + Dianteisopentadecanoylphosphatidylserine <-> CO2 + Dianteisopentadecanoylphosphatidylethanolamine | cytosol_0 | 4.1.1.65 | fig|266.10.peg.4828 | -
Lysophospholipase L2 (2-acylglycerophosphoglycerol, n-C14:1) | H2O + 2-Acyl-sn-glycero-3-phosphoglycerol tetradec-7-enoyl -> H+ + Glycerophosphoglycerol + tetradecenoate | cytosol_0 | 3.1.1.5 | fig|266.10.peg.1517 | -
iron (III) dicitrate transport via ABC system | H2O [cytosol_0] + ATP [cytosol_0] + 2 Citrate [extracellular_0] + fe3 [extracellular_0] -> ADP [cytosol_0] + Phosphate [cytosol_0] + H+ [cytosol_0] + 2 Citrate [cytosol_0] + fe3 [cytosol_0] | several | - | fig|266.10.peg.2312 or fig|266.10.peg.5218 or fig|266.10.peg.5197 or fig|266.10.peg.3028 or fig|266.10.peg.360 | -
citrate hydroxymutase | Citrate <-> Isocitrate | cytosol_0 | 4.2.1.3 | fig|266.10.peg.4377 and unknown genes and (fig|266.10.peg.2238 or fig|266.10.peg.5263) | -
acyl-CoA dehydrogenase (hexadecanoyl-CoA) | NADH + H+ + (2E)-Hexadecenoyl-CoA -> NAD + Palmitoyl-CoA | cytosol_0 | - | fig|266.10.peg.3749 | -
Adenosine 3 5 bisphosphate 3 phosphohydrolase | H2O + Adenosine 3-5-bisphosphate -> Phosphate + AMP | cytosol_0 | 3.1.3.7 | fig|266.10.peg.5079 | -
acyl-CoA dehydrogenase (decanoyl-CoA) | NADH + H+ + (2E)-Decenoyl-CoA -> NAD + Decanoyl-CoA | cytosol_0 | - | fig|266.10.peg.3749 | -
UDPglucosamine 4-epimerase | UDP-glucosamine <-> UDP-galactosamine | cytosol_0 | 5.1.3.16 | fig|266.10.peg.5075 or fig|266.10.peg.30 or fig|266.10.peg.3394 | -
2-Oxoaldehyde:NAD+ 2-oxidoreductase | H2O + NAD + 2-Oxoaldehyde <-> NADH + 2 H+ + 2-Oxo acid | cytosol_0 | 1.2.1.23 | fig|266.10.peg.3570 or fig|266.10.peg.4652 or fig|266.10.peg.4858 or fig|266.10.peg.250 or fig|266.10.peg.4014 | -
ATP:erythritol 4-phosphotransferase | ATP + Phycite <-> ADP + D-Erythritol 4-phosphate | cytosol_0 | 2.7.1.27 | fig|266.10.peg.1152 or fig|266.10.peg.2145 or fig|266.10.peg.3540 or fig|266.10.peg.98 | -
rxn04132 | H2O + 5-Hydroxyisourate -> CO2 + H+ + (R)-Allantoin | cytosol_0 | - | unknown gene | -
Se-Adenosylselenohomocysteine hydrolase | H2O + Se-Adenosylselenohomocysteine <-> Adenosine + Selenohomocysteine | cytosol_0 | 3.3.1.1 | fig|266.10.peg.5202 | -
L-Serine hydro-lyase (adding homocysteine) | L-Serine + Selenohomocysteine <-> H2O + Selenocystathionine | cytosol_0 | 4.2.1.22 | fig|266.10.peg.1931 | -
D mannose 6 phosphate aldose ketose isomerase | D-mannose-6-phosphate <-> D-fructose-6-phosphate | cytosol_0 | 5.3.1.8 | fig|266.10.peg.2120 or fig|266.10.peg.1797 | -
ADP:D-fructose-6-phosphate 1-phosphotransferase | ADP + D-fructose-6-phosphate <-> AMP + 2 H+ + D-fructose-1,6-bisphosphate | cytosol_0 | 2.7.1.146 | fig|266.10.peg.5087 or fig|266.10.peg.2976 | -
ATP:D-fructose 6-phosphotransferase | ATP + D-Fructose <-> ADP + H+ + D-fructose-6-phosphate | cytosol_0 | 2.7.1.1, 2.7.1.4 | fig|266.10.peg.226 or fig|266.10.peg.3713 | -
D glucose 6 phosphate aldose ketose isomerase | D-glucose-6-phosphate <-> D-fructose-6-phosphate | cytosol_0 | 5.3.1.9 | fig|266.10.peg.1393 | -
beta D fructose 2 6 bisphosphate 2 phosphohydrolase | H2O + D-Fructose 2,6-bisphosphate <-> Phosphate + 2 H+ + D-fructose-6-phosphate | cytosol_0 | 3.1.3.46 | fig|266.10.peg.3723 | -
Lysophospholipase L2 (2-acylglycerophosphoethanolamine, n-C14:1) | H2O + 2-Acyl-sn-glycero-3-phosphoethanolamine tetradec-7-enoyl -> H+ + Glycerophosphoethanolamine + tetradecenoate | cytosol_0 | 3.1.1.5 | fig|266.10.peg.1517 | -
NAD+:peptide-diphthamide N-(ADP-D-ribosyl)transferase | NAD + Diphthamide <-> H+ + Nicotinamide + EF-2 N-(ADP-D-ribosyl)diphthamide | cytosol_0 | 2.4.2.36 | fig|266.10.peg.4998 | -
ATP:5-dehydro-2-deoxy-D-gluconate 6-phosphotransferase | ATP + DKH <-> ADP + H+ + DKHP | cytosol_0 | - | fig|266.10.peg.3922 and fig|266.10.peg.3926 | -
cyclic-imide amidohydrolase (decyclicizing) | H2O + Maleimide <-> H+ + Maleamate | cytosol_0 | 3.5.2.16 | fig|266.10.peg.3502 or fig|266.10.peg.297 | -
ATP:protein-L-histidine N(pi)-phosphotransferase | ATP + Protein histidine <-> ADP + H+ + Protein N-pros-phosphohistidine | cytosol_0 | 2.7.13.1 | fig|266.10.peg.902 | -
2-Acetyl-1-alkyl-sn-glycerol acetylhydrolase | H2O + 1-Alkyl-2-acetyl-sn-glycerol <-> Acetate + H+ + 1-Alkyl-sn-glycerol | cytosol_0 | 3.1.1.71 | fig|266.10.peg.3501 | -
O3-Acetyl-L-serine acetate-lyase (adding 3,4-dihydroxypyridin-1-yl) | O-Acetyl-L-serine + 3,4-Dihydroxypyridine <-> Acetate + 2 H+ + 3-(3,4-Dihydroxypyridin-1-yl)-L-alanine | cytosol_0 | 2.5.1.52 | fig|266.10.peg.27 | -
FACOAL140(ISO) | ATP + CoA + fa1 -> PPi + AMP + fa1coa | cytosol_0 | 6.2.1.3 | fig|266.10.peg.2720 or fig|266.10.peg.4012 or fig|266.10.peg.4696 or fig|266.10.peg.4579 or fig|266.10.peg.2644 or fig|266.10.peg.3144 or fig|266.10.peg.4075 or fig|266.10.peg.4628 or fig|266.10.peg.3240 | -
Dimethylallyl-diphosphate:aspulvinone-E dimethylallyltransferase | 2 DMAPP + Aspulvinone E <-> 2 PPi + 2 H+ + Aspulvinone H | cytosol_0 | 2.5.1.35 | fig|266.10.peg.4171 | -
CDP-diacylglycerol synthetase (n-C18:1) | CTP + 1,2-dioctadec-11-enoyl-sn-glycerol 3-phosphate <-> PPi + H+ + CDP-1,2-dioctadec-11-enoylglycerol | cytosol_0 | 2.7.7.41 | fig|266.10.peg.3778 or fig|266.10.peg.2071 | -
Phosphatidylserine syntase (n-C18:1) | L-Serine + CDP-1,2-dioctadec-11-enoylglycerol -> CMP + 2 H+ + phosphatidylserine dioctadec-11-enoyl | cytosol_0 | 2.7.8.8 | fig|266.10.peg.4829 | -
Phosphatidylserine decarboxylase (n-C18:1) | 2 H+ + phosphatidylserine dioctadec-11-enoyl <-> CO2 + phosphatidylethanolamine dioctadec-11-enoyl | cytosol_0 | 4.1.1.65 | fig|266.10.peg.4828 | -
rxn06750 | CMP-N-acetylneuraminate + GM2 <-> CMP + H+ + GD2 | cytosol_0 | 2.4.99.8 | fig|266.10.peg.1348 | -
CDP-diacylglycerol synthetase (n-C16:0) | CTP + 1,2-dihexadecanoyl-sn-glycerol 3-phosphate <-> PPi + H+ + CDP-1,2-dihexadecanoylglycerol | cytosol_0 | 2.7.7.41 | fig|266.10.peg.3778 or fig|266.10.peg.2071 | -
Phosphatidylserine syntase (n-C16:0) | L-Serine + CDP-1,2-dihexadecanoylglycerol -> CMP + 2 H+ + phosphatidylserine dihexadecanoyl | cytosol_0 | 2.7.8.8 | fig|266.10.peg.4829 | -
Phosphatidylserine decarboxylase (n-C16:0) | 2 H+ + phosphatidylserine dihexadecanoyl <-> CO2 + phosphatidylethanolamine dihexadecanoyl | cytosol_0 | 4.1.1.65 | fig|266.10.peg.4828 | -
3,4-dihydroxy-L-phenylalanine:oxygen oxidoreductase (deaminating) | O2 + 2 L-Dopa <-> 2 NH3 + 2 3-(3,4-Dihydroxyphenyl)pyruvate | cytosol_0 | 1.13.12.15 | fig|266.10.peg.3843 | -
4-methyl-trans-pent-2-enoyl-ACP:NAD+ oxidoreductase (A-specific) | NADH + H+ + 4-methyl-trans-pent-2-enoyl-ACP -> NAD + 4-methyl-pentanoyl-ACP | cytosol_0 | 1.3.1.0 | fig|266.10.peg.813 or fig|266.10.peg.3950 | -
12-methyl-trans-tridec-2-enoyl-ACP:NAD+ oxidoreductase (A-specific) | NADH + H+ + 12-methyl-trans-tridec-2-enoyl-ACP -> NAD + 12-methyl-tridecanoyl-ACP | cytosol_0 | 1.3.1.0 | fig|266.10.peg.813 or fig|266.10.peg.3950 | -
[Protein]-L-serine epimerase | Protein serine <-> [Protein]-D-serine | cytosol_0 | 5.1.1.16 | fig|266.10.peg.2047 | -
4a-hydroxytetrahydrobiopterin hydro-lyase | 4a-Hydroxytetrahydrobiopterin <-> H2O + Dihydrobiopterin | cytosol_0 | 4.2.1.96 | fig|266.10.peg.1169 | -
ADP:D-ribose-5-phosphate adenylyltransferase | ADP + ribose-5-phosphate <-> Phosphate + ADPribose | cytosol_0 | 2.7.7.35 | fig|266.10.peg.3396 | -
FACOAL170(ISO) | ATP + CoA + fa11 -> PPi + AMP + fa11coa | cytosol_0 | 6.2.1.3 | fig|266.10.peg.3240 or fig|266.10.peg.4628 or fig|266.10.peg.4075 or fig|266.10.peg.3144 or fig|266.10.peg.2644 or fig|266.10.peg.4696 or fig|266.10.peg.4012 or fig|266.10.peg.4579 or fig|266.10.peg.2720 | -
cyclic 2,3-diphosphoglycerate synthase | ATP + DPG <-> ADP + Phosphate + H+ + cDPG | cytosol_0 | 4.6.1.- | fig|266.10.peg.2859 | -
CMP N acetylneuraminate alpha N acetylneuraminyl 2 3 beta D galactoside alpha 2 8 N acetylneuraminyltransferase | CMP-N-acetylneuraminate + alpha-N-Acetylneuraminyl-2,3-beta-D-galactosyl-R <-> CMP + H+ + alpha-N-Acetylneuraminyl-2,8-alpha-N-acetylneuraminyl-2,3-beta-D- galactosyl-R | cytosol_0 | 2.4.99.8 | fig|266.10.peg.1348 | -
Lysophospholipase L1 (2-acylglycerophosphoethanolamine, n-C18:0) (periplasm) | H2O + H+ + L-2-Lysophosphatidylethanolamine -> Glycerophosphoethanolamine + ocdca | cytosol_0 | 3.1.1.5 | fig|266.10.peg.1517 | -
S-Methyl-3-phospho-1-thio-D-glycerate phosphohydrolase | H2O + S-Methyl-3-phospho-1-thio-D-glycerate <-> Phosphate + H+ + S-Methyl-1-thio-D-glycerate | cytosol_0 | 3.1.3.14 | fig|266.10.peg.4163 or fig|266.10.peg.2102 | -
Lysolecithin 2,3-acylmutase | 3-Lysolecithin <-> 2-Lysolecithin | cytosol_0 | 5.4.1.1 | fig|266.10.peg.1196 | -
FACOAL150(ISO) | ATP + CoA + fa3 -> PPi + AMP + fa3coa | cytosol_0 | 6.2.1.3 | fig|266.10.peg.4628 or fig|266.10.peg.3240 or fig|266.10.peg.4075 or fig|266.10.peg.3144 or fig|266.10.peg.4012 or fig|266.10.peg.4579 or fig|266.10.peg.4696 or fig|266.10.peg.2644 or fig|266.10.peg.2720 | -
ADP:alpha-D-aldose-1-phosphate adenylyltransferase | ADP + beta-L-Aldose 1-phosphate <-> Phosphate + H+ + ADP-aldose | cytosol_0 | 2.7.7.36 | fig|266.10.peg.4982 | -
isopentadecanoyl-phosphatidate cytidylyltransferase | CTP + 1,2-diisopentadecanoyl-sn-glycerol 3-phosphate <-> PPi + H+ + CDP-1,2-diisopentadecanoylglycerol | cytosol_0 | 2.7.7.41 | fig|266.10.peg.2071 or fig|266.10.peg.3778 | -
isopentadecanoyl-CDPdiacylglycerol-serine O-phosphatidyltransferase | L-Serine + CDP-1,2-diisopentadecanoylglycerol -> CMP + 2 H+ + Diisopentadecanoylphosphatidylserine | cytosol_0 | 2.7.8.8 | fig|266.10.peg.4829 | -
isopentadecanoyl-phosphatidylserine decarboxylase | 2 H+ + Diisopentadecanoylphosphatidylserine <-> CO2 + Diisopentadecanoylphosphatidylethanolamine | cytosol_0 | 4.1.1.65 | fig|266.10.peg.4828 | -
Dihydrolipoamide:NAD+ oxidoreductase | NAD + Dihydrolipoamide <-> NADH + H+ + Lipoamide | cytosol_0 | 1.8.1.4 | fig|266.10.peg.4758 or fig|266.10.peg.4158 or fig|266.10.peg.1190 | -
UDPgalactose D galactosyl 1 4 beta D glucosyl R beta 1 3 galactosyltransferase | UDP-galactose + D-Galactosyl-1,4-beta-D-glucosyl-R <-> UDP + D-Galactosyl-1,3-beta-D-galactosyl-1,4-beta-D-glucosyl-R | cytosol_0 | 2.4.1.179 | fig|266.10.peg.1980 | -
Lysophospholipase L2 (2-acylglycerophosphotidate, n-C14:1) | H2O + 2-tetradec-7-enoyl-sn-glycerol 3-phosphate -> 2 H+ + Glycerol-3-phosphate + tetradecenoate | cytosol_0 | 3.1.1.5 | fig|266.10.peg.1517 | -
8-methyl-trans-non-2-enoyl-ACP:NAD+ oxidoreductase (A-specific) | NADH + H+ + 8-methyl-trans-non-2-enoyl-ACP -> NAD + 8-methyl-nonanoyl-ACP | cytosol_0 | 1.3.1.0 | fig|266.10.peg.813 or fig|266.10.peg.3950 | -
Undecaprenyl-diphospho-N-acetylmuramoyl-(N-acetylglucosamine)- | ATP + NH3 + Undecaprenyl-diphospho-N-acetylmuramoyl--N-acetylglucosamine-L-ala-D-glu-meso-2-6-diaminopimeloyl-D-ala-D-ala -> ADP + Phosphate + H+ + Undecaprenyl-diphospho-N-acetylmuramoyl-(N-acetylglucosamine)-L-alanyl-D-glutaminyl-meso-2,6-diaminopimeloyl-D-alanyl-D-alanine | cytosol_0 | 6.3.1.2 | fig|266.10.peg.3618 | -
CDP-glycerol:poly(glycerophosphate) glycerophosphotransferase | 45 CDPglycerol + N-Acetyl-beta-D-mannosaminyl-1,4-N-acetyl-D- glucosaminyldiphosphoundecaprenol <-> 45 CMP + 45 H+ + Prenol-45n teichoic acid | cytosol_0 | 2.7.8.12 | fig|266.10.peg.3397 and unknown gene | -
acyl-CoA dehydrogenase (dodecanoyl-CoA) | NADH + H+ + (2E)-Dodecenoyl-CoA -> NAD + Lauroyl-CoA | cytosol_0 | - | fig|266.10.peg.3749 | -
adenylate kinase (Inorganic triphosphate) | AMP + Triphosphate <-> ADP + PPi | cytosol_0 | - | fig|266.10.peg.734 | -
rxn04133 | H2O + 5-Hydroxyisourate -> CO2 + H+ + Allantoin | cytosol_0 | - | unknown gene | -
Allantoin amidohydrolase | H2O + Allantoin <-> Allantoate | cytosol_0 | 3.5.2.5 | fig|266.10.peg.421 | -
Nitrogen:(NAD) oxidoreductase (N2O-forming) | NADH + H+ + Nitrous oxide -> H2O + NAD + N2 | cytosol_0 | 1.7.99.6 | fig|266.10.peg.3467 | - Closed in the default model.
Acetamide amidohydrolase | H2O + Acetamide -> NH3 + Acetate | cytosol_0 | 3.5.1.4 | fig|266.10.peg.3824 or fig|266.10.peg.2293 | -
hydrogen peroxide reductase (thioredoxin) | H2O2 + trdrd -> 2 H2O + trdox | cytosol_0 | 1.11.1.- | fig|266.10.peg.2557 | -
ATP:D-arabinose 5-phosphotransferase | ATP + D-Arabinose <-> ADP + H+ + D-Arabinose5-phosphate | cytosol_0 | 2.7.1.54 | fig|266.10.peg.3299 or fig|266.10.peg.2510 | -
Ferredoxin:NADP+ oxidoreductase | NADP + H+ + Reducedferredoxin <-> NADPH + Oxidizedferredoxin | cytosol_0 | 1.18.1.2 | fig|266.10.peg.4204 | -
trans-Octodec-2-enoyl-ACP:NAD+ oxidoreductase (A-specific) | NADH + H+ + trans-Octodec-2-enoyl-ACP -> NAD + Octodecanoyl-ACP | cytosol_0 | 1.3.1.0 | fig|266.10.peg.3950 or fig|266.10.peg.813 | -
FADH2 NAD plus oxidoreductase | NADH + FAD + 2 H+ <-> NAD + FADH2 | cytosol_0 | 1.5.1.37 | fig|266.10.peg.267 | -
rxn06759 | CMP-N-acetylneuraminate + GM1 <-> CMP + H+ + GD1b | cytosol_0 | 2.4.99.8 | fig|266.10.peg.1348 | -
CDP-diacylglycerol synthetase (n-C14:0) | CTP + 1,2-ditetradecanoyl-sn-glycerol 3-phosphate <-> PPi + H+ + CDP-1,2-ditetradecanoylglycerol | cytosol_0 | 2.7.7.41 | fig|266.10.peg.2071 or fig|266.10.peg.3778 | -
Phosphatidylserine syntase (n-C14:0) | L-Serine + CDP-1,2-ditetradecanoylglycerol -> CMP + 2 H+ + phosphatidylserine ditetradecanoyl | cytosol_0 | 2.7.8.8 | fig|266.10.peg.4829 | -
Phosphatidylserine decarboxylase (n-C14:0) | 2 H+ + phosphatidylserine ditetradecanoyl <-> CO2 + phosphatidylethanolamine ditetradecanoyl | cytosol_0 | 4.1.1.65 | fig|266.10.peg.4828 | -
3-Hydroxy-2-methylpropanoyl-CoA hydrolase | H2O + 3-Hydroxyisobutyryl-CoA <-> CoA + 2 H+ + 3-Hydroxyisobutyrate | cytosol_0 | 3.1.2.4 | fig|266.10.peg.3639 | -
3-Hydroxy-2-methylpropanoate:NAD+ oxidoreductase | NAD + 3-Hydroxyisobutyrate <-> NADH + H+ + 3-Oxo-2-methylpropanoate | cytosol_0 | 1.1.1.31 | fig|266.10.peg.3640 or fig|266.10.peg.4599 or fig|266.10.peg.3751 or fig|266.10.peg.2924 or fig|266.10.peg.3712 or fig|266.10.peg.661 or fig|266.10.peg.1267 or fig|266.10.peg.3640 | -
2-Methyl-3-oxopropanoate:NAD+ oxidoreductase (CoA-propanoylating) | NAD + CoA + 3-Oxo-2-methylpropanoate <-> NADH + CO2 + Propionyl-CoA | cytosol_0 | 1.2.1.27 | fig|266.10.peg.3637 | -
Amylomaltase (maltohexaose) | Maltose + Maltohexaose <-> D-Glucose + Maltoheptaose | cytosol_0 | 2.4.1.25 | fig|266.10.peg.3580 | -
D-Glucose-1-phosphate:D-glucose-1-phosphate 6-phosphotransferase | 2 H+ + 2 Glucose-1-phosphate <-> D-Glucose + D-glucose-1,6-biphosphate | cytosol_0 | 2.7.1.41 | fig|266.10.peg.688 or fig|266.10.peg.663 | -
D glucose aldose ketose isomerase | D-Glucose <-> D-Fructose | cytosol_0 | 5.3.1.5 | fig|266.10.peg.1393 | -
4-(phosphonooxy)threonine:NAD oxidoreductase | NAD + 4-(Phosphonooxy)-threonine <-> NADH + CO2 + 3-Amino-2-oxopropyl phosphate | cytosol_0 | 1.1.1.262 | fig|266.10.peg.853 | -
2C methyl D erythritol 2 4 cyclodiphosphate dehydratase | 2-C-methyl-D-erythritol2-4-cyclodiphosphate + H+ + NADH -> NAD + H2O + 1-Hydroxy-2-methyl-2-butenyl 4-diphosphate | cytosol_0 | - | unknown gene | -
2-octaprenyl-6-methoxyphenol hydroxylase | 2-Octaprenyl-6-methoxyphenol + O2 -> 2-Octaprenyl-6-methoxy-1,4-benzoquinone + H2O | cytosol_0 | - | unknown gene | -
LPS heptose kinase I (LPS core synthesis) | heptosyl-heptosyl-kdo2-lipidA + ATP -> phospho-heptosyl-heptosyl-kdo2-lipidA + ADP + 4 H+ | cytosol_0 | - | unknown gene | -
heptosyltransferase III (LPS core synthesis) | phospho-heptosyl-heptosyl-kdo2-lipidA + ADP-L-glycero-D-manno-heptose -> ADP + heptosyl-phospho-heptosyl-heptosyl-kdo2-lipidA | cytosol_0 | - | unknown gene | -
LPS heptose kinase II (LPS core synthesis) | heptosyl-phospho-heptosyl-heptosyl-kdo2-lipidA + ATP -> phospho-heptosyl-phospho-heptosyl-heptosyl-kdo2-lipidA + H+ + ADP | cytosol_0 | - | unknown gene | -
3-deoxy-D-manno-octulosonic acid transferase III (LPS core biosynthesis) | phospho-heptosyl-phospho-heptosyl-heptosyl-kdo2-lipidA + CMP-KDO -> CMP + H+ + kdo-phospho-heptosyl-phospho-heptosyl-heptosyl-kdo2-lipidA | cytosol_0 | - | unknown gene | -
rhamnosyltransferase I (LPS core biosynthesis) | dTDP-rhamnose + 4 H+ + kdo-phospho-heptosyl-phospho-heptosyl-heptosyl-kdo2-lipidA -> dTDP + inner core oligosaccharide lipid A | cytosol_0 | - | unknown gene | -
glucosyltransferase I (LPS core synthesis) | UDP-glucose + inner core oligosaccharide lipid A -> UDP + glucosyl-inner core oligosaccharide lipid A + 4 H+ | cytosol_0 | - | unknown gene | -
galactosyltransferase I (LPS core synthesis) | UDP-glucose + glucosyl-inner core oligosaccharide lipid A -> galactosyl-glucosyl-inner core oligosaccharide lipid A + UDP | cytosol_0 | - | unknown gene | -
glucosyltransferase II (LPS core synthesis) | galactosyl-glucosyl-inner core oligosaccharide lipid A + UDP-glucose -> glucosyl-galactosyl-glucosyl-inner core oligosaccharide lipid A + UDP | cytosol_0 | - | unknown gene | -
glucosyltransferase III (LPS core synthesis) | glucosyl-galactosyl-glucosyl-inner core oligosaccharide lipid A + UDP-glucose -> UDP + glucosyl-glucosyl-galactosyl-glucosyl-inner core oligosaccharide lipid A | cytosol_0 | - | unknown gene | -
heptosyltransferase IV (LPS core synthesis) | glucosyl-glucosyl-galactosyl-glucosyl-inner core oligosaccharide lipid A + ADP-L-glycero-D-manno-heptose -> core oligosaccharide lipid A + ADP | cytosol_0 | - | unknown gene | -
2-octaprenylphenol hydroxylase | 2 2-Octaprenylphenol + O2 -> 2 2-Octaprenyl-6-hydroxyphenol | cytosol_0 | - | unknown gene | -
trans-hexaprenyltranstransferase | all-trans-Hexaprenyl diphosphate + Isopentenyldiphosphate -> H+ + PPi + all-trans-Heptaprenyl diphosphate | cytosol_0 | 2.5.1.-, 2.5.1.30 | unknown gene | -
Malonyl-CoA:anthranilate N-malonyltransferase | Malonyl-CoA + Anthranilate <-> CoA + N-Malonylanthranilate | cytosol_0 | 2.3.1.113 | fig|266.10.peg.2369 | -
Branched chain acyl CoA dehydrogenase | FADH2 + Tiglyl-CoA -> FAD + H+ + 2-Methylbutyryl-CoA | cytosol_0 | 1.3.99.12 | fig|266.10.peg.3638 | -
(S)-2-methylbutanoyl-CoA:oxygen 2,3-oxidoreductase | O2 + 2 2-Methylbutyryl-CoA -> 2 H2O + 2 Tiglyl-CoA | cytosol_0 | 1.3.99.2 | fig|266.10.peg.3749 | -
ADP:alpha-D-aldose-1-phosphate adenylyltransferase | ADP + Glucose-1-phosphate <-> Phosphate + ADPglucose | cytosol_0 | 2.7.7.36 | fig|266.10.peg.4982 | -
glycogen synthase (ADPGlc) | ADPglucose + glycogen(n-1) <-> ADP + Glycogen | cytosol_0 | 2.4.1.21 | fig|266.10.peg.3582 | -
1 4 alpha glucan branching enzyme | Phosphate + Glycogen <-> Glucose-1-phosphate + glycogen(n-1) | cytosol_0 | - | fig|266.10.peg.3585 | -
biotin-carboxyl-carrier-protein:carbon-dioxide ligase (ADP-forming) | ATP + H2CO3 + Holo-[carboxylase] <-> ADP + Phosphate + H+ + Carboxybiotin-carboxyl-carrier protein | cytosol_0 | 6.3.4.14 | unknown gene and fig|266.10.peg.3123 and unknown gene and fig|266.10.peg.3124 | -
Acetyl-CoA:carbon-dioxide ligase (ADP-forming) | Acetyl-CoA + Carboxybiotin-carboxyl-carrier protein -> Malonyl-CoA + Holo-[carboxylase] | cytosol_0 | 6.4.1.2 | fig|266.10.peg.1167 and fig|266.10.peg.5119 | -
Ferrocytochrome-c:oxygen oxidoreductase | O2 + 4 H+ + 4 Cytochrome c2+ <-> 2 H2O + 4 Cytochrome c3+ | cytosol_0 | 1.7.2.1, 1.9.3.1 | fig|266.10.peg.2218 or fig|266.10.peg.1409 or fig|266.10.peg.5215 or fig|266.10.peg.2222 | -
ubiquinol---cytochrome-c reductase | 2 Cytochrome c3+ + Ubiquinol-8 <-> 2 H+ + 2 Cytochrome c2+ + Ubiquinone-8 | cytosol_0 | 1.10.2.2 | - | -
rxn00847 | Pyrroloquinoline-quinone + Methanol -> Formaldehyde + PQQH2 | cytosol_0 | 1.1.99.8 | fig|266.10.peg.2616 or fig|266.10.peg.5181 | -
PQQ recharge using O2 | O2 + 2 PQQH2 <-> 2 H2O + 2 Pyrroloquinoline-quinone | cytosol_0 | 1.3.3.- | - | -